Pathway: O-Antigen nucleotide sugar biosynthesis - Erythrobacter sp. SDW2
KEGG pathway erys00541
Organism: Erythrobacter sp. SDW2 (Prokaryotes > Bacteria > Alphaproteobacteria > Erythrobacter)
Derived from the reference map by orthology, which does not show that the pathway is active here.
Only part of this genome's gene assignments is listed here.
Class: Metabolism > Glycan biosynthesis and metabolism

UDP-L-FucNAc biosynthesis, UDP-GlcNAc => UDP-L-FucNAc (module M00923, partly present):
Step 1: UDP-N-acetyl-alpha-D-glucosamine => UDP-2-acetamido-2,6-dideoxy-beta-L-arabino-hexos-4-ulose. UDP-N-acetyl-alpha-D-glucosamine <=> UDP-2-acetamido-2,6-dideoxy-beta-L-arabino-hexos-4-ulose + H2O (R09697, EC 4.2.1.115). Catalysed by UDP-N-acetylglucosamine 4,6-dehydratase: LY632_02990.
Step 2: UDP-2-acetamido-2,6-dideoxy-beta-L-arabino-hexos-4-ulose => UDP-2-acetamido-2,6-dideoxy-beta-L-lyxo-4-hexulose. Reaction R12553.
Step 3: UDP-2-acetamido-2,6-dideoxy-beta-L-lyxo-4-hexulose => UDP-2-acetamido-2,6-dideoxy-beta-L-talose. Reaction R12552.
Step 4: UDP-2-acetamido-2,6-dideoxy-beta-L-talose <=> UDP-N-acetyl-beta-L-fucosamine (R10676, EC 5.1.3.28). Catalysed by UDP-N-acetyl-L-fucosamine synthase: wecB (LY632_02980).

Further reactions:
- GDP-mannose => GDP-4-dehydro-6-deoxy-D-mannose. GDP-mannose <=> GDP-4-dehydro-6-deoxy-D-mannose + H2O (R00888, EC 4.2.1.47). Catalysed by GDPmannose 4,6-dehydratase: gmd (LY632_03015).
- UDP-N-acetyl-alpha-D-glucosamine <=> UDP-N-acetyl-D-mannosamine (R00420, EC 5.1.3.14). Catalysed by UDP-N-acetylglucosamine 2-epimerase (non-hydrolysing): wecB (LY632_02895).
- N-Acetyl-alpha-D-glucosamine 1-phosphate => UDP-N-acetyl-alpha-D-glucosamine. UTP + N-Acetyl-alpha-D-glucosamine 1-phosphate <=> Diphosphate + UDP-N-acetyl-alpha-D-glucosamine (R00416, EC 2.7.7.23). Catalysed by bifunctional UDP-N-acetylglucosamine pyrophosphorylase / glucosamine-1-phosphate N-acetyltransferase: glmU (LY632_05975).

Modules complete in this genome:
- UDP-ManNAcA biosynthesis, UDP-GlcNAc => UDP-ManNAcA (M01014)
